One subsystem of SRR9206035.asm1 (Gibbons-Lab/2021_microbiome_course_data), a genome-scale metabolic model of an organism or community that the file does not name: 3 reactions and 3 genes.
The model file names no subsystems; reactions are grouped by the subsystem or pathway that their identifiers have in BiGG, VMH, KEGG or MetaCyc, so a group may be only a fragment of its pathway.

1. Myo-inositol 1-phosphatase
   H2O + 1D-myo-Inositol 1-phosphate → Myo-Inositol + Phosphate  (cytosol)
   Genes: k141_10_34

2. UDP-N-acetylglucosamine 1-carboxyvinyltransferase
   Phosphoenolpyruvate + UDP-N-acetyl-D-glucosamine → Phosphate + UDP-N-acetyl-3-O-(1-carboxyvinyl)-D-glucosamine  (cytosol)
   Genes: k141_26_99

3. UDP-N-acetylglucosamine-N-acetylmuramyl-(pentapeptide)pyrophosphoryl-undecaprenol N-acetylglucosamine transferase
   Undecaprenyl-diphospho-N-acetylmuramoyl-L-alanyl-gamma-D-glutamyl-L-lysyl-D-alanyl-D-alanine + UDP-N-acetyl-D-glucosamine ⇌ Undecaprenyl-diphospho-N-acetylmuramoyl-(N-acetylglucosamine)-L-alanyl-gamma-D-glutamyl-L-lysyl-D-alanyl-D-alanine + UDP + H+  (cytosol)
   Genes: k141_32_279

Subsystem: Cell Wall/Membrane/Envelope Metabolism